L_lactis_310 (DriesClose/Validation-PaRMMoSaHN): UDP-N-acetyl-D-galactosamine biosynthesis III
Organism: an organism or community that the file does not name
6 reactions and 2 genes.

1. D-glucose-6-phosphate aldose-ketose-isomerase (rxn00558_c0), EC 5.3.1.9
   D-glucose-6-phosphate ⇌ D-fructose-6-phosphate  (cytosol)
   Genes: MAHDIM_12300

2. L-glutamine:D-fructose-6-phosphate isomerase (deaminating) (rxn00555_c0), EC 2.6.1.16, 5.3.1.19
   L-Glutamine + D-fructose-6-phosphate ⇌ L-Glutamate + D-Glucosamine phosphate  (cytosol)
   Genes: MAHDIM_06085

3. L-glutamine:D-fructose-6-phosphate isomerase (deaminating) (rxn15064_c0), EC 2.6.1.16, 5.3.1.19
   L-Glutamine + 6-O-phosphonato-beta-D-fructofuranose ⇌ L-Glutamate + D-Glucosamine phosphate  (cytosol)
   Genes: MAHDIM_06085

4. beta-D-Glucose 6-phosphate ketol-isomerase (rxn02380_c0), EC 5.3.1.9
   beta-D-Glucose 6-phosphate ⇌ D-fructose-6-phosphate  (cytosol)
   Genes: MAHDIM_12300

5. alpha-D-Glucose 6-phosphate ketol-isomerase (rxn01977_c0), EC 5.3.1.9
   D-glucose-6-phosphate ⇌ beta-D-Glucose 6-phosphate  (cytosol)
   Genes: MAHDIM_12300

6. alpha-D-Glucose 6-phosphate ketol-isomerase (rxn15364_c0), EC 5.3.1.9
   6-O-phosphonato-alpha-D-glucopyranose ⇌ 6-O-phosphonato-beta-D-fructofuranose  (cytosol)
   Genes: MAHDIM_12300